A KEGG organism pathway
Organism: Sphaerobacter thermophilus (Prokaryotes > Bacteria > Thermomicrobiota > Sphaerobacter)
Genes are placed on KEGG's reference pathway by orthology. The organism may not use every step.

## Reaction sequence 1
Step 1: Pyruvate => (S)-2-Acetolactate. (S)-2-Acetolactate + CO2 <=> 2 Pyruvate (R00226, EC 2.2.1.6). Catalysed by acetolactate synthase I/II/III large subunit: Sthe_0507, Sthe_0797, Sthe_1182, Sthe_1557, Sthe_2054, Sthe_2587, Sthe_3515; acetolactate synthase I/III small subunit: Sthe_1556.
Step 2: (S)-2-Acetolactate <=> 3-Hydroxy-3-methyl-2-oxobutanoic acid (R05071, EC 1.1.1.86). Catalysed by ketol-acid reductoisomerase: Sthe_1555.
Step 3: 3-Hydroxy-3-methyl-2-oxobutanoic acid => (R)-2,3-Dihydroxy-3-methylbutanoate. (R)-2,3-Dihydroxy-3-methylbutanoate + NADP+ <=> 3-Hydroxy-3-methyl-2-oxobutanoic acid + NADPH + H+ (R04440, EC 1.1.1.86). Catalysed by ketol-acid reductoisomerase: Sthe_1555.
* Alternative to steps 2-3: (S)-2-Acetolactate => (R)-2,3-Dihydroxy-3-methylbutanoate. (R)-2,3-Dihydroxy-3-methylbutanoate + NADP+ <=> (S)-2-Acetolactate + NADPH + H+ (R04439, EC 1.1.1.86). Catalysed by ketol-acid reductoisomerase: Sthe_1555.
Step 4: (R)-2,3-Dihydroxy-3-methylbutanoate => 3-Methyl-2-oxobutanoic acid. (R)-2,3-Dihydroxy-3-methylbutanoate <=> 3-Methyl-2-oxobutanoic acid + H2O (R04441, EC 4.2.1.9). Catalysed by dihydroxy-acid dehydratase: Sthe_1518, Sthe_2717, Sthe_2899.
Step 5: 3-Methyl-2-oxobutanoic acid <=> L-Valine. L-Valine + 2-Oxoglutarate <=> 3-Methyl-2-oxobutanoic acid + L-Glutamate (R01214, EC 2.6.1.42). Catalysed by branched-chain amino acid aminotransferase: Sthe_0308, Sthe_0386.
Step 6: New starting compound: 2-Oxobutanoate => (S)-2-Aceto-2-hydroxybutanoate. Pyruvate + 2-Oxobutanoate <=> (S)-2-Aceto-2-hydroxybutanoate + CO2 (R08648, EC 2.2.1.6). Catalysed by acetolactate synthase I/II/III large subunit: Sthe_0507, Sthe_0797, Sthe_1182, Sthe_1557, Sthe_2054, Sthe_2587, Sthe_3515; acetolactate synthase I/III small subunit: Sthe_1556.
Step 7: (S)-2-Aceto-2-hydroxybutanoate <=> (R)-3-Hydroxy-3-methyl-2-oxopentanoate (R05069, EC 1.1.1.86). Catalysed by ketol-acid reductoisomerase: Sthe_1555.
Step 8: (R)-3-Hydroxy-3-methyl-2-oxopentanoate => (R)-2,3-Dihydroxy-3-methylpentanoate. (R)-2,3-Dihydroxy-3-methylpentanoate + NADP+ <=> (R)-3-Hydroxy-3-methyl-2-oxopentanoate + NADPH + H+ (R05068, EC 1.1.1.86). Catalysed by ketol-acid reductoisomerase: Sthe_1555.
Step 9: (R)-2,3-Dihydroxy-3-methylpentanoate => (S)-3-Methyl-2-oxopentanoic acid. (R)-2,3-Dihydroxy-3-methylpentanoate <=> (S)-3-Methyl-2-oxopentanoic acid + H2O (R05070, EC 4.2.1.9). Catalysed by dihydroxy-acid dehydratase: Sthe_1518, Sthe_2717, Sthe_2899.
Step 10: (S)-3-Methyl-2-oxopentanoic acid <=> L-Isoleucine. L-Isoleucine + 2-Oxoglutarate <=> (S)-3-Methyl-2-oxopentanoic acid + L-Glutamate (R02199, EC 2.6.1.42). Catalysed by branched-chain amino acid aminotransferase: Sthe_0308, Sthe_0386.

## Reaction sequence 2
Step 1: L-2-Aminoadipate => LysW-gamma-L-alpha-aminoadipate. L-2-Aminoadipate + alpha-Aminoadipate carrier protein LysW + ATP <=> LysW-gamma-L-alpha-aminoadipate + ADP + Orthophosphate (R09775, EC 6.3.2.43). Catalysed by [lysine-biosynthesis-protein LysW]---L-2-aminoadipate ligase: Sthe_0213, Sthe_0215, Sthe_2943.
Step 2: LysW-gamma-L-alpha-aminoadipate => LysW-gamma-L-alpha-aminoadipyl 6-phosphate. LysW-gamma-L-alpha-aminoadipate + ATP <=> LysW-gamma-L-alpha-aminoadipyl 6-phosphate + ADP (R09776, EC 2.7.2.17). Catalysed by [amino group carrier protein]-L-2-aminoadipate/L-glutamate 6-kinase: Sthe_0218.
Step 3: LysW-gamma-L-alpha-aminoadipyl 6-phosphate => LysW-gamma-L-alpha-aminoadipate 6-semialdehyde. LysW-gamma-L-alpha-aminoadipyl 6-phosphate + NADPH + H+ <=> LysW-gamma-L-alpha-aminoadipate 6-semialdehyde + NADP+ + Orthophosphate (R09777, EC 1.2.1.103). Catalysed by [amino group carrier protein]-6-phospho-L-2-aminoadipate/5-phospho-L-glutamate reductase: Sthe_0216.
Step 4: LysW-gamma-L-alpha-aminoadipate 6-semialdehyde => LysW-gamma-L-lysine. LysW-gamma-L-alpha-aminoadipate 6-semialdehyde + L-Glutamate <=> LysW-gamma-L-lysine + 2-Oxoglutarate (R09778, EC 2.6.1.118). Catalysed by [amino-group carrier protein]-gamma-(L-lysyl/L-ornithyl)-L-glutamate aminotransferase: Sthe_0219.
Step 5: LysW-gamma-L-lysine => L-Lysine. LysW-gamma-L-lysine + H2O <=> L-Lysine + alpha-Aminoadipate carrier protein LysW (R09779, EC 3.5.1.130). Catalysed by [amino group carrier protein]-lysine/ornithine hydrolase: Sthe_0214.

## Reaction sequence 3
Step 1: Oxaloacetate + Acetyl-CoA => Citrate. Citrate + CoA <=> Acetyl-CoA + H2O + Oxaloacetate (R00351, EC 2.3.3.1, 2.3.3.5). Catalysed by citrate synthase: Sthe_0650, Sthe_3481.
Step 2: Citrate => Isocitrate. Citrate <=> cis-Aconitate + H2O (R01325, EC 4.2.1.3). Catalysed by aconitate hydratase: Sthe_2772. Then: Isocitrate <=> cis-Aconitate + H2O (R01900, EC 4.2.1.3). Catalysed by aconitate hydratase: Sthe_2772. Alternatively: Citrate <=> Isocitrate (R01324, EC 4.2.1.3). Catalysed by aconitate hydratase: Sthe_2772.
Step 3: Isocitrate => 2-Oxoglutarate. Isocitrate + NAD+ <=> 2-Oxoglutarate + CO2 + NADH + H+ (R00709, EC 1.1.1.41). Catalysed by isocitrate dehydrogenase (NAD+): Sthe_1662.

## Reaction sequence 4
Step 1: 3-Methyl-2-oxobutanoic acid + Acetyl-CoA => alpha-Isopropylmalate. alpha-Isopropylmalate + CoA <=> Acetyl-CoA + 3-Methyl-2-oxobutanoic acid + H2O (R01213, EC 2.3.3.13). Catalysed by 2-isopropylmalate synthase: Sthe_0763.
Step 2: alpha-Isopropylmalate => (2R,3S)-3-Isopropylmalate. alpha-Isopropylmalate <=> 2-Isopropylmaleate + H2O (R03968, EC 4.2.1.33). Catalysed by 3-isopropylmalate/(R)-2-methylmalate dehydratase large subunit: Sthe_0011, Sthe_0764; 3-isopropylmalate/(R)-2-methylmalate dehydratase small subunit: Sthe_0012, Sthe_0765. Then: (2R,3S)-3-Isopropylmalate <=> 2-Isopropylmaleate + H2O (R04001, EC 4.2.1.33). Catalysed by 3-isopropylmalate/(R)-2-methylmalate dehydratase large subunit: Sthe_0011, Sthe_0764; 3-isopropylmalate/(R)-2-methylmalate dehydratase small subunit: Sthe_0012, Sthe_0765.
Step 3: (2R,3S)-3-Isopropylmalate => 4-Methyl-2-oxopentanoate. (2R,3S)-3-Isopropylmalate + NAD+ <=> (2S)-2-Isopropyl-3-oxosuccinate + NADH + H+ (R04426, EC 1.1.1.85). Catalysed by 3-isopropylmalate dehydrogenase: Sthe_0766. Then: 4-Methyl-2-oxopentanoate + CO2 <=> (2S)-2-Isopropyl-3-oxosuccinate (R01652). Non-enzymatic.

## Reaction sequence 5 (genes listed for only part of it)
Step 1: L-Glutamate => LysW-L-glutamate. Reaction R10929. No gene is listed for this step.
Step 2: LysW-L-glutamate => LysW-L-glutamyl 5-phosphate. LysW-L-glutamate + ATP <=> LysW-L-glutamyl 5-phosphate + ADP (R10930, EC 2.7.2.19). Catalysed by [amino group carrier protein]-L-2-aminoadipate/L-glutamate 6-kinase: Sthe_0218.
Step 3: LysW-L-glutamyl 5-phosphate => LysW-L-glutamate 5-semialdehyde. LysW-L-glutamyl 5-phosphate + NADPH + H+ <=> LysW-L-glutamate 5-semialdehyde + NADP+ + Orthophosphate (R10931, EC 1.2.1.106). Catalysed by [amino group carrier protein]-6-phospho-L-2-aminoadipate/5-phospho-L-glutamate reductase: Sthe_0216.
Step 4: LysW-L-glutamate 5-semialdehyde => LysW-L-ornithine. LysW-L-glutamate 5-semialdehyde + L-Glutamate <=> LysW-L-ornithine + 2-Oxoglutarate (R10932, EC 2.6.1.-). Catalysed by [amino-group carrier protein]-gamma-(L-lysyl/L-ornithyl)-L-glutamate aminotransferase: Sthe_0219.
Step 5: LysW-L-ornithine => L-Ornithine. LysW-L-ornithine + H2O <=> L-Ornithine + alpha-Aminoadipate carrier protein LysW (R10933, EC 3.5.1.132). Catalysed by [amino group carrier protein]-lysine/ornithine hydrolase: Sthe_0214.

## Reaction sequence 6 (genes listed for only part of it)
Step 1: Pyruvate => (R)-2-Methylmalate. Reaction R07399. No gene is listed for this step.
Step 2: (R)-2-Methylmalate => 2-Methylmaleate. (R)-2-Methylmalate <=> 2-Methylmaleate + H2O (R03896, EC 4.2.1.35). Catalysed by 3-isopropylmalate/(R)-2-methylmalate dehydratase large subunit: Sthe_0011, Sthe_0764; 3-isopropylmalate/(R)-2-methylmalate dehydratase small subunit: Sthe_0012, Sthe_0765.
Step 3: 2-Methylmaleate => D-erythro-3-Methylmalate. 2-Methylmaleate + H2O <=> D-erythro-3-Methylmalate (R03898, EC 4.2.1.35). Catalysed by 3-isopropylmalate/(R)-2-methylmalate dehydratase large subunit: Sthe_0011, Sthe_0764; 3-isopropylmalate/(R)-2-methylmalate dehydratase small subunit: Sthe_0012, Sthe_0765.
Step 4: D-erythro-3-Methylmalate => 2-Oxobutanoate. 2-Oxobutanoate + CO2 + NADH + H+ <=> D-erythro-3-Methylmalate + NAD+ (R00994, EC 1.1.1.85). Catalysed by 3-isopropylmalate dehydrogenase: Sthe_0766.

## Further reactions
* N-Acetylornithine => L-Ornithine. N-Acetylornithine + H2O <=> Acetate + L-Ornithine (R00669, EC 3.5.1.16). Catalysed by acetylornithine deacetylase: Sthe_1954, Sthe_2517.
* L-Aspartate => 4-Phospho-L-aspartate. ATP + L-Aspartate <=> ADP + 4-Phospho-L-aspartate (R00480, EC 2.7.2.4). Catalysed by aspartate kinase: Sthe_2674.
* 4-Phospho-L-aspartate => L-Aspartate 4-semialdehyde. L-Aspartate 4-semialdehyde + Orthophosphate + NADP+ <=> 4-Phospho-L-aspartate + NADPH + H+ (R02291, EC 1.2.1.11). Catalysed by aspartate-semialdehyde dehydrogenase: Sthe_1549.
* Links 2-Oxoglutarate + L-Phenylalanine and L-Glutamate + Phenylpyruvate. L-Phenylalanine + 2-Oxoglutarate <=> Phenylpyruvate + L-Glutamate (R00694, EC 2.6.1.1). Catalysed by aspartate aminotransferase: Sthe_0843, Sthe_2604; aspartate aminotransferase: Sthe_3070.
* Links 2-Oxoglutarate + L-Tyrosine and L-Glutamate + 3-(4-Hydroxyphenyl)pyruvate. L-Tyrosine + 2-Oxoglutarate <=> 3-(4-Hydroxyphenyl)pyruvate + L-Glutamate (R00734, EC 2.6.1.1). Catalysed by aspartate aminotransferase: Sthe_0843, Sthe_2604; aspartate aminotransferase: Sthe_3070.
* 2-Oxoglutarate => Succinyl-CoA. 2-Oxoglutarate + CoA + NAD+ <=> Succinyl-CoA + CO2 + NADH + H+ (R08549, EC 1.2.1.105). Catalysed by 2-oxoglutarate dehydrogenase E1 component: Sthe_2058; dihydrolipoyl dehydrogenase: Sthe_3478; 2-oxoglutarate dehydrogenase E2 component (dihydrolipoamide succinyltransferase): Sthe_2057.
* 2-Oxoadipate => Glutaryl-CoA. 2-Oxoadipate + CoA + NAD+ <=> Glutaryl-CoA + CO2 + NADH + H+ (R01933, EC 1.2.1.-). Catalysed by dihydrolipoyl dehydrogenase: Sthe_3478; 2-oxoglutarate dehydrogenase E2 component (dihydrolipoamide succinyltransferase): Sthe_2057.
* 2-Oxoadipate <=> L-2-Aminoadipate. L-2-Aminoadipate + 2-Oxoglutarate <=> 2-Oxoadipate + L-Glutamate (R01939, EC 2.6.1.39). Catalysed by 2-aminoadipate transaminase: Sthe_0315, Sthe_3286.
* Pyruvate => Acetyl-CoA. Pyruvate + CoA + NAD+ <=> Acetyl-CoA + CO2 + NADH + H+ (R00209, EC 1.2.1.104). Catalysed by pyruvate dehydrogenase E1 component subunit alpha: Sthe_1935; pyruvate dehydrogenase E1 component subunit beta: Sthe_1934; pyruvate dehydrogenase E1 component: Sthe_2121; dihydrolipoyl dehydrogenase: Sthe_3478; pyruvate dehydrogenase E2 component (dihydrolipoyllysine-residue acetyltransferase): Sthe_1933, Sthe_3226.
* 3-Methyl-2-oxobutanoic acid => 2-Methylpropanoyl-CoA. 3-Methyl-2-oxobutanoic acid + CoA + NAD+ <=> 2-Methylpropanoyl-CoA + CO2 + NADH + H+ (R01210, EC 1.2.1.25). Catalysed by 2-oxoisovalerate dehydrogenase E1 component subunit alpha: Sthe_3477; 2-oxoisovalerate dehydrogenase E1 component subunit beta: Sthe_3476; dihydrolipoyl dehydrogenase: Sthe_3478; 2-oxoisovalerate dehydrogenase E2 component (dihydrolipoyl transacylase): Sthe_3475.
* 2-Oxobutanoate <=> (S)-2-Aminobutanoate. (S)-2-Aminobutanoate + 2-Oxoglutarate <=> 2-Oxobutanoate + L-Glutamate (R10991, EC 2.6.1.42). Catalysed by branched-chain amino acid aminotransferase: Sthe_0308, Sthe_0386.
* (S)-3-Methyl-2-oxopentanoic acid => (S)-2-Methylbutanoyl-CoA. (S)-3-Methyl-2-oxopentanoic acid + CoA + NAD+ <=> (S)-2-Methylbutanoyl-CoA + CO2 + NADH + H+ (R03171, EC 1.2.1.25). Catalysed by 2-oxoisovalerate dehydrogenase E1 component subunit alpha: Sthe_3477; 2-oxoisovalerate dehydrogenase E1 component subunit beta: Sthe_3476; dihydrolipoyl dehydrogenase: Sthe_3478; 2-oxoisovalerate dehydrogenase E2 component (dihydrolipoyl transacylase): Sthe_3475.
* Oxaloacetate <=> L-Aspartate. L-Aspartate + 2-Oxoglutarate <=> Oxaloacetate + L-Glutamate (R00355, EC 2.6.1.1). Catalysed by aspartate aminotransferase: Sthe_0843, Sthe_2604; aspartate aminotransferase: Sthe_3070.
* alpha-Isopropylmalate => (2R,3S)-3-Isopropylmalate. (2R,3S)-3-Isopropylmalate <=> alpha-Isopropylmalate (R10170, EC 4.2.1.33). Catalysed by 3-isopropylmalate/(R)-2-methylmalate dehydratase large subunit: Sthe_0011, Sthe_0764; 3-isopropylmalate/(R)-2-methylmalate dehydratase small subunit: Sthe_0012, Sthe_0765.
* (2R,3S)-3-Isopropylmalate => 4-Methyl-2-oxopentanoate. (2R,3S)-3-Isopropylmalate + NAD+ <=> 4-Methyl-2-oxopentanoate + CO2 + NADH + H+ (R10052, EC 1.1.1.85). Catalysed by 3-isopropylmalate dehydrogenase: Sthe_0766.
* 4-Methyl-2-oxopentanoate <=> L-Leucine. L-Leucine + 2-Oxoglutarate <=> 4-Methyl-2-oxopentanoate + L-Glutamate (R01090, EC 2.6.1.42). Catalysed by branched-chain amino acid aminotransferase: Sthe_0308, Sthe_0386.
* 4-Methyl-2-oxopentanoate => 3-Methylbutanoyl-CoA. 4-Methyl-2-oxopentanoate + CoA + NAD+ <=> 3-Methylbutanoyl-CoA + CO2 + NADH + H+ (R01651, EC 1.2.1.25). Catalysed by 2-oxoisovalerate dehydrogenase E1 component subunit alpha: Sthe_3477; 2-oxoisovalerate dehydrogenase E1 component subunit beta: Sthe_3476; dihydrolipoyl dehydrogenase: Sthe_3478; 2-oxoisovalerate dehydrogenase E2 component (dihydrolipoyl transacylase): Sthe_3475.
* L-Alanine <=> Pyruvate. L-Alanine + Glyoxylate <=> Pyruvate + Glycine (R00369, EC 2.6.1.-). Catalysed by 2-aminoadipate transaminase: Sthe_0315, Sthe_3286.
* 2-(2'-Methylthio)ethylmalic acid <=> 3-(2'-Methylthio)ethylmalic acid (R08620, EC 4.2.1.170). Catalysed by 3-isopropylmalate/(R)-2-methylmalate dehydratase large subunit: Sthe_0011, Sthe_0764.
* Links 2-Oxo-5-methylthiopentanoic acid and Homomethionine. 2-Oxo-5-methylthiopentanoic acid + L-Amino acid <=> Homomethionine + 2-Oxo acid (R08622, EC 2.6.1.-). Catalysed by branched-chain amino acid aminotransferase: Sthe_0308, Sthe_0386.
* 2-(3'-Methylthio)propylmalic acid <=> 3-(3'-Methylthio)propylmalic acid (R08624, EC 4.2.1.170). Catalysed by 3-isopropylmalate/(R)-2-methylmalate dehydratase large subunit: Sthe_0011, Sthe_0764.
* Links 2-Oxo-6-methylthiohexanoic acid and Dihomomethionine. 2-Oxo-6-methylthiohexanoic acid + L-Amino acid <=> Dihomomethionine + 2-Oxo acid (R08626, EC 2.6.1.-). Catalysed by branched-chain amino acid aminotransferase: Sthe_0308, Sthe_0386.
* 2-(4'-Methylthio)butylmalic acid <=> 3-(4'-Methylthio)butylmalic acid (R08628, EC 4.2.1.170). Catalysed by 3-isopropylmalate/(R)-2-methylmalate dehydratase large subunit: Sthe_0011, Sthe_0764.
* 2-(5'-Methylthio)pentylmalic acid <=> 3-(5'-Methylthio)pentylmalic acid (R08634, EC 4.2.1.170). Catalysed by 3-isopropylmalate/(R)-2-methylmalate dehydratase large subunit: Sthe_0011, Sthe_0764.
* 2-(6'-Methylthio)hexylmalic acid <=> 3-(6'-Methylthio)hexylmalic acid (R08641, EC 4.2.1.170). Catalysed by 3-isopropylmalate/(R)-2-methylmalate dehydratase large subunit: Sthe_0011, Sthe_0764.
* 2-(7'-Methylthio)heptylmalic acid <=> 3-(7'-Methylthio)heptylmalic acid (R08645, EC 4.2.1.170). Catalysed by 3-isopropylmalate/(R)-2-methylmalate dehydratase large subunit: Sthe_0011, Sthe_0764.

The pathway described above: 2-Oxocarboxylic acid metabolism - Sphaerobacter thermophilus
KEGG pathway sti01210
Class: Pathway map

## Modules complete in this genome
* Valine/isoleucine biosynthesis, pyruvate => valine / 2-oxobutanoate => isoleucine (M00019)
* Lysine biosynthesis, mediated by LysW, 2-aminoadipate => lysine (M00031)
* Citrate cycle, first carbon oxidation, oxaloacetate => 2-oxoglutarate (M00010)
* Citrate cycle, second carbon oxidation, 2-oxoglutarate => oxaloacetate (M00011)
* Leucine biosynthesis, 2-oxoisovalerate => 2-oxoisocaproate (M00432)
* Pyruvate oxidation, pyruvate => acetyl-CoA (M00307)
